De Novo Triacylglycerol Biosynthesis TG(18:0/20:3(8Z,11Z,14Z)/18:1(11Z)) (SMP0032992, PW033894)

Organism: Homo sapiens
Category: Metabolite Pathway / Metabolic

Description:
A triglyceride (TG, triacylglycerol, TAG, or triacylglyceride) is an ester derived from glycerol and three fatty acids. Triglycerides are the main constituents of body fat in humans and other animals, as well as vegetable fat. They are also present in the blood to enable the bidirectional transference of adipose fat and blood glucose from the liver, and are a major component of human skin oils. (Wikipedia) De novo biosynthesis of triglycerides is also known as the phosphatidic acid pathway, and it is mainly associated with the liver and adipose tissue. All membrane-localized enzymes are coloured dark green in the image. First, dihydroxyacetone phosphate (or glycerone phosphate) from glycolysis is used by the cytosolic enzyme glycerol-3-phosphate dehydrogenase [NAD(+)] to synthesize sn-glycerol 3-phosphate. Second, the mitochondrial outer membrane enzyme glycerol-3-phosphate acyltransferase esterifies an acyl-group to the sn-1 position of sn-glycerol 3-phosphate to form 1-acyl-sn-glycerol 3-phosphate (lysophosphatidic acid or LPA). The next three steps are localized to the endoplasmic reticulum membrane. The enzyme 1-acyl-sn-glycerol-3-phosphate acyltransferase converts LPA into phosphatidic acid (1,2-diacyl-sn-glycerol 3-phosphate) by esterifying an acyl-group to the sn-2 position of the glycerol backbone. Next, magnesium-dependent phosphatidate phosphatase catalyzes the conversion of phosphatidic acid into diacylglycerol. Last, the enzyme diacylglycerol O-acyltransferase synthesizes triacylglycerol from diacylglycerol and a fatty acyl-CoA.

Reactions and transport:
1. NADH + Dihydroxyacetone phosphate + Hydrogen Ion => NAD + Glycerol 3-phosphate; enzyme: Glycerol-3-phosphate dehydrogenase [NAD(+)], cytoplasmic (GPD1)
2. Stearoyl-CoA + Glycerol 3-phosphate => Coenzyme A + LPA(18:0/0:0); enzyme: Glycerol-3-phosphate acyltransferase 1, mitochondrial (GPAM)
3. LPA(18:0/0:0) + Dihomo-gamma-Linolenoyl-CoA => Coenzyme A + PA(18:0/20:3(8Z,11Z,14Z)); enzyme: 1-acyl-sn-glycerol-3-phosphate acyltransferase alpha (AGPAT1)
4. Water + PA(18:0/20:3(8Z,11Z,14Z)) => DG(18:0/20:3(8Z,11Z,14Z)/0:0) + Phosphate; enzyme: Phosphatidate phosphatase LPIN1 (LPIN1)
5. DG(18:0/20:3(8Z,11Z,14Z)/0:0) + cis-Vaccenoyl-CoA => Coenzyme A + TG(18:0/20:3(8Z,11Z,14Z)/18:1(11Z)); enzyme: Diacylglycerol O-acyltransferase 1 (DGAT1)

Linked pathways:
Glycolysis via Dihydroxyacetone phosphate

Proteins:
Glycerol-3-phosphate acyltransferase 1, mitochondrial (GPAM, Q9HCL2); Glycerol-3-phosphate dehydrogenase [NAD(+)], cytoplasmic (GPD1, P21695); 1-acyl-sn-glycerol-3-phosphate acyltransferase alpha (AGPAT1, Q99943); Diacylglycerol O-acyltransferase 1 (DGAT1, O75907); Phosphatidate phosphatase LPIN1 (LPIN1, Q14693)

Metabolites:
Coenzyme A; DG(18:0/20:3(8Z,11Z,14Z)/0:0); Dihomo-gamma-Linolenoyl-CoA; Dihydroxyacetone phosphate; Glycerol 3-phosphate; Hydrogen Ion; LPA(18:0/0:0); NAD; NADH; PA(18:0/20:3(8Z,11Z,14Z)); Phosphate; Stearoyl-CoA; TG(18:0/20:3(8Z,11Z,14Z)/18:1(11Z)); Water; cis-Vaccenoyl-CoA

References:
PMID 18238778, PMID 21873652, PMID 16214399, PMID 8944226, PMID 24549054, PMID 7772607, PMID 14702039, PMID 17974005